# Cardiolipin Biosynthesis CL(8:0/13:0/i-17:0/25:0) (SMP0671210)

Organism: Rattus norvegicus
Category: Metabolite Pathway / Metabolic
Propagated by homology from SMP0228768

## Summary
Cardiolipin (CL) is an important component of the inner mitochondrial membrane where it constitutes about 20% of the total lipid composition. It is essential for the optimal function of numerous enzymes that are involved in mitochondrial energy metabolism (Wikipedia). Cardiolipin biosynthesis occurs mainly in the mitochondria, but there also exists an alternative synthesis route for CDP-diacylglycerol that takes place in the endoplasmic reticulum. This second route may supplement this pathway. All membrane-localized enzymes are coloured dark green in the image. First, dihydroxyacetone phosphate (or glycerone phosphate) from glycolysis is used by the cytosolic enzyme glycerol-3-phosphate dehydrogenase [NAD(+)] to synthesize sn-glycerol 3-phosphate. Second, the mitochondrial outer membrane enzyme glycerol-3-phosphate acyltransferase esterifies an acyl-group to the sn-1 position of sn-glycerol 3-phosphate to form 1-acyl-sn-glycerol 3-phosphate (lysophosphatidic acid or LPA). Third, the enzyme 1-acyl-sn-glycerol-3-phosphate acyltransferase converts LPA into phosphatidic acid (PA or 1,2-diacyl-sn-glycerol 3-phosphate) by esterifying an acyl-group to the sn-2 position of the glycerol backbone. PA is then transferred to the inner mitochondrial membrane to continue cardiolipin synthesis. Fourth, magnesium-dependent phosphatidate cytidylyltransferase catalyzes the conversion of PA into CDP-diacylglycerol. Fifth, CDP-diacylglycerol--glycerol-3-phosphate 3-phosphatidyltransferase synthesizes phosphatidylglycerophosphate (PGP). Sixth, phosphatidylglycerophosphatase and protein-tyrosine phosphatase dephosphorylates PGP to form phosphatidylglycerol (PG). Last, cardiolipin synthase catalyzes the synthesis of cardiolipin by transferring a phosphatidyl group from a second CDP-diacylglycerol to PG. It requires a divalent metal cation cofactor.

## References
PMID 15057822, PMID 22673903, PMID 15489334, PMID 15632090